Nucleotide Metabolism in an organism or community that the file does not name
Subsystem of SRR9222033.asm1 (Gibbons-Lab/2021_microbiome_course_data), a genome-scale metabolic model of an organism or community that the file does not name. It holds 49 reactions and 24 genes.
The model file names no subsystems; reactions are grouped by the subsystem or pathway that their identifiers have in BiGG, VMH, KEGG or MetaCyc, so a group may be only a fragment of its pathway.

- AMP + Inorganic triphosphate <=> ADP + Diphosphate in the cytosol. Adenylate kinase (Inorganic triphosphate) (EC 2.7.4.3), encoded by k141_156_23 or k141_156_424 or k141_91_11.
- AMP + Inorganic triphosphate <=> ADP + Diphosphate in the cytosol. Adenylate kinase (Inorganic triphosphate), encoded by k141_156_23.
- ADPribose + H2O => AMP + Alpha-D-Ribose 5-phosphate + 2 H+ in the cytosol. ADPribose diphosphatase, encoded by k141_171_473.
- 5-amino-1-(5-phospho-D-ribosyl)imidazole + ATP + Bicarbonate => 5-amino-1-(5-phospho-D-ribosyl)imidazole-4-carboxylate + ADP + H+ + Phosphate in the cytosol. NCAIR synthetase and NCAIR mutase, encoded by k141_161_11.
- ATP + Pyridoxamine => ADP + Pyridoxamine 5'-phosphate + H+ in the cytosol. ATP pyridoxal 5'-phosphotransferase, encoded by k141_102_172.
- ATP + CO2 + Ammonium => ADP + Carbamoyl phosphate + 2 H+ in the cytosol. Carbamate kinase, encoded by k141_151_7.
- L-Aspartate + Carbamoyl phosphate => N-Carbamoyl-L-aspartate + H+ + Phosphate in the cytosol. Aspartate carbamoyltransferase, encoded by k141_86_51.
- Cytidine + DTTP <=> CMP + DTDP + H+ in the cytosol. DTTP cytidine 5'-phosphotransferase, encoded by k141_21_2.
- DTTP + NAD+ <=> DTDP + NADP+ + H+ in the cytosol. NAD kinase dTTP, encoded by k141_151_18.
- CMP + H2O + H+ => Ammonium + UMP in the cytosol. CMP deaminase (EC 3.5.4.12), encoded by k141_58_25 or k141_68_10.
- ATP + Ammonium + UTP => ADP + CTP + 2 H+ + Phosphate in the cytosol. CTP synthase  NH3 (EC 6.3.4.2), encoded by k141_102_328 or k141_15_20.
- ATP + Cytidine => ADP + CMP + H+ in the cytosol. Cytidine kinase (ATP), encoded by k141_21_2.
- Cytidine + GTP => CMP + GDP + H+ in the cytosol. Cytidine kinase (GTP), encoded by k141_21_2.
- Cytidine + DGTP <=> CMP + DGDP + H+ in the cytosol. Cytidylate kinase (dCMP,dGTP), encoded by k141_21_2.
- Cytidine + DATP => CMP + DADP + H+ in the cytosol. DATP cytidine 5'-phosphotransferase, encoded by k141_21_2.
- DATP + Uridine => DADP + UMP + H+ in the cytosol. DATP uridine 5'-phosphotransferase, encoded by k141_21_2.
- Cytidine + DCTP => CMP + DCDP + H+ in the cytosol. DCTP cytidine 5'-phosphotransferase, encoded by k141_21_2.
- DGTP + Uridine => DGDP + UMP + H+ in the cytosol. DGTP uridine 5'-phosphotransferase, encoded by k141_21_2.
- (S)-Dihydroorotate + NAD+ => H+ + NADH + Orotate in the cytosol. Dihydoorotic acid dehydrogenase NAD, encoded by k141_171_648 and k141_86_46.
- ATP + Deoxyribose => 2-Deoxy-D-ribose 5-phosphate + ADP + H+ in the cytosol. Deoxyribokinase, encoded by k141_156_291.
- DTTP + Uridine => DTDP + UMP + H+ in the cytosol. DTTP uridine 5'-phosphotransferase, encoded by k141_21_2.
- Cytidine + DUTP => CMP + DUDP + H+ in the cytosol. DUTP cytidine 5'-phosphotransferase, encoded by k141_21_2.
- DUTP + Uridine => DUDP + UMP + H+ in the cytosol. DUTP uridine 5'-phosphotransferase, encoded by k141_21_2.
- ATP + L-Glutamate + TRNA (Glu) => AMP + L-Glutamyl-tRNA(Glu) + Diphosphate in the cytosol. Glutamyl-tRNA synthetase, encoded by k141_75_133.
- 5-Methylcytosine + H2O + H+ => Ammonium + Thymine in the cytosol. 5-Methylcytosine aminohydrolase (EC 3.5.4.1), encoded by k141_102_217 or k141_158_22.
- DITP(4-) + H2O => DIMP C10H12N4O7P + Diphosphate + H+ in the cytosol. Nucleoside triphosphate pyrophosphorylase (ditp), encoded by k141_169_7.
- H2O + XTP => Diphosphate + Xanthosine 5'-phosphate + H+ in the cytosol. Nucleoside triphosphate pyrophosphorylase (xtp), encoded by k141_169_7.
- DGTP + H2O => DGMP + Diphosphate + H+ in the cytosol. Nucleoside triphosphate pyrophosphorylase (dgtp), encoded by k141_169_7.
- GTP + H2O => GMP + Diphosphate + H+ in the cytosol. Nucleoside triphosphate pyrophosphorylase (gtp), encoded by k141_169_7.
- H2O + UTP => Diphosphate + UMP + H+ in the cytosol. Nucleoside triphosphate pyrophosphorylase (utp), encoded by k141_169_7.
- H2O + ITP => IMP + Diphosphate + H+ in the cytosol. Nucleoside triphosphate pyrophosphorylase (itp), encoded by k141_169_7.
- Adenosine + Phosphate <=> Adenine + Alpha-D-Ribose 1-phosphate in the cytosol. Purine-nucleoside phosphorylase (Adenosine), encoded by k141_149_7.
- Deoxyadenosine + Phosphate <=> 2-Deoxy-D-ribose 1-phosphate + Adenine in the cytosol. Purine-nucleoside phosphorylase (Deoxyadenosine), encoded by k141_149_7.
- Deoxyuridine + Phosphate <=> 2-Deoxy-D-ribose 1-phosphate + Uracil in the cytosol. Deoxyuridine phosphorylase, encoded by k141_149_7.
- Deoxyguanosine + Phosphate <=> 2-Deoxy-D-ribose 1-phosphate + Guanine in the cytosol. Purine-nucleoside phosphorylase (Deoxyguanosine), encoded by k141_149_7.
- Deoxyinosine + Phosphate <=> 2-Deoxy-D-ribose 1-phosphate + Hypoxanthine in the cytosol. Purine-nucleoside phosphorylase (Deoxyinosine), encoded by k141_149_7.
- Inosine + Phosphate <=> Hypoxanthine + Alpha-D-Ribose 1-phosphate in the cytosol. Purine-nucleoside phosphorylase (Inosine), encoded by k141_149_7.
- Phosphate + Xanthosine <=> Alpha-D-Ribose 1-phosphate + Xanthine in the cytosol. Purine-nucleoside phosphorylase (Xanthosine), encoded by k141_149_7.
- Guanosine + Phosphate => Guanine + Alpha-D-Ribose 1-phosphate in the cytosol. Purine-nucleoside phosphorylase (Guanosine), encoded by k141_149_7.
- ATP + Thymidine => ADP + DTMP + H+ in the cytosol. Thymidine kinase (ATP:thymidine), encoded by k141_121_59.
- Cytidine + UTP => CMP + UDP + H+ in the cytosol. UTP cytidine 5'-phosphotransferase, encoded by k141_21_2.
- DCTP + Uridine => DCDP + UMP + H+ in the cytosol. DCTP uridine 5'-phosphotransferase, encoded by k141_21_2.
- Uridine + UTP => UDP + UMP + H+ in the cytosol. UTP uridine 5'-phosphotransferase, encoded by k141_21_2.
- ATP + Uridine => ADP + UMP + H+ in the cytosol. Uridine kinase (ATP:Uridine), encoded by k141_21_2.
- GTP + Uridine => GDP + UMP + H+ in the cytosol. Uridine kinase (GTP:Uridine), encoded by k141_21_2.
- ITP + Uridine => IDP + UMP + H+ in the cytosol. Uridine kinase (ITP:Uridine), encoded by k141_21_2.
- Cytidine + ITP => CMP + IDP + H+ in the cytosol. ITP cytidine 5'-phosphotransferase, encoded by k141_171_623.
- ATP + Deoxyuridine => ADP + DUMP + H+ in the cytosol. Deoxyuridine kinase (ATP:Deoxyuridine), encoded by k141_121_59.
- DUMP + H2O => Deoxyuridine + Phosphate in the cytosol. 5'-nucleotidase (dUMP), encoded by k141_121_59.